Vitamin D metabolism in Homo sapiens
Subsystem of blankName (saracardoso/Metabolic_Models), a genome-scale metabolic model of Homo sapiens. It holds 28 reactions and 10 genes.

1. MAR02117, EC 1.14.13.-
   H+ + NADPH + O2 + vitamin D3 -> calcidiol + H2O + NADP+  (mitochondria)
   Genes: CYP2E1 or CYP27A1
   Evidence: PMID 7937829 Closed in the default model.

2. MAR02138, EC 1.14.13.126
   calcidiol + H+ + NADPH + O2 -> (24R)-24,25-dihydroxycalciol + H2O + NADP+  (mitochondria)
   Genes: CYP24A1
   Evidence: PMID 12466393, 12485911

3. MAR02140, EC 1.14.13.126
   (24R)-24,25-dihydroxycalciol + H+ + NADH + O2 -> calcitetrol + H2O + NAD+  (mitochondria)
   Genes: CYP24A1 Closed in the default model.

4. MAR02143, EC 1.14.13.-
   calcitetrol + H+ + NADPH + O2 -> 24-oxo-1alpha,25-dihydroxyvitamin D3 + 2 H2O + NADP+  (mitochondria)
   Genes: COQ6 or CYP2E1 or CYP4V2

5. MAR02145, EC 1.14.13.-
   24-oxo-1alpha,25-dihydroxyvitamin D3 + H+ + NADPH + O2 -> 24-oxo-1alpha,23,25-trihydroxyvitamin D3 + H2O + NADP+  (mitochondria)
   Genes: COQ6 or CYP2E1 or CYP4V2
   Evidence: PMID 11012668

6. MAR08006
   (24R)-24,25-dihydroxycalciol + H+ + NADPH + O2 -> calcitetrol + H2O + NADP+  (mitochondria) Closed in the default model.

7. RE1309M (MAR02767), EC 3.4.24.16
   (24R)-24,25-dihydroxycalciol + H+ + NADH + O2 -> 23S,25,26-trihydroxyvitamin D3 + H2O + NAD+  (mitochondria)
   Genes: CYP24A1
   Evidence: PMID 11012668

8. MAR02134, EC 1.14.13.-
   23S,25,26-trihydroxyvitamin D3 + O2 -> 25-hydroxyvitamin D3-26,23-lactol + H2O2  (mitochondria)
   Genes: COQ6 or CYP2E1 or CYP4V2
   Evidence: PMID 11012668

9. MAR02136, EC 1.14.13.-
   25-hydroxyvitamin D3-26,23-lactol + O2 -> 25-hydroxyvitamin D3-26,23-lactone + H2O2  (mitochondria)
   Genes: COQ6 or CYP2E1 or CYP4V2
   Evidence: PMID 11012668

10. MAR08008
   calcidiol + H+ + NADPH + O2 -> calcitriol + H2O + NADP+  (mitochondria)
   Genes: LRP2 and CUBN and CYP27B1 and GC Closed in the default model.

11. MAR02130, EC 1.14.13.-
   23s,25-dihydroxyvitamin D3 + H2O + NADP+ -> calcidiol + H+ + NADPH + O2  (mitochondria)
   Genes: COQ6 or CYP2E1 or CYP4V2
   Evidence: PMID 11012668 Closed in the default model.

12. MAR02132, EC 1.14.13.-
   23s,25-dihydroxyvitamin D3 + H+ + NADH + O2 -> 23S,25,26-trihydroxyvitamin D3 + H2O + NAD+  (mitochondria)
   Genes: COQ6 or CYP2E1 or CYP4V2
   Evidence: PMID 11012668 Closed in the default model.

13. MAR07996, EC 1.14.13.15
   H+ + NADPH + O2 + vitamin D2 -> 25-hydroxyvitamin D2 + H2O + NADP+  (mitochondria)
   Genes: CYP27A1

14. MAR07999, EC 1.14.13.126
   25-hydroxyvitamin D2 + H+ + NADPH + O2 -> 24R,25-dihyoxyvitamin D2 + H2O + NADP+  (mitochondria)
   Genes: CYP24A1

15. MAR08004
   25-hydroxyvitamin D2 + H+ + NADPH + O2 -> 1-alpha,25-dihydroxyvitamin D2 + H2O + NADP+  (mitochondria)
   Genes: LRP2 and CUBN and CYP27B1 and GC Closed in the default model.

16. MAR08011
   previtamin D3 -> provitamin D3  (cytosol) Closed in the default model.

17. MAR02114
   provitamin D3 -> vitamin D3  (cytosol)

18. MAR02115, EC 1.14.13.159
   H+ + NADPH + O2 + vitamin D3 -> calcidiol + H2O + NADP+  (cytosol)
   Genes: CYP2R1
   Evidence: PMID 15465040, 7937829 Closed in the default model.

19. MAR02118, EC 1.14.13.13
   calcidiol + H+ + NADPH + O2 -> calcitriol + H2O + NADP+  (cytosol)
   Genes: LRP2 and CUBN and CYP27B1 and GC
   Evidence: PMID 11856765, 12855575 Closed in the default model.

20. MAR02129, EC 1.14.13.-
   calcidiol + H+ + NADPH + O2 -> 23s,25-dihydroxyvitamin D3 + H2O + NADP+  (cytosol)
   Genes: COQ6 or CYP2E1 or CYP4V2
   Evidence: PMID 11012668

21. MAR02131, EC 1.14.13.-
   23s,25-dihydroxyvitamin D3 + H+ + NADH + O2 -> 23S,25,26-trihydroxyvitamin D3 + H2O + NAD+  (cytosol)
   Genes: COQ6 or CYP2E1 or CYP4V2
   Evidence: PMID 11012668

22. MAR02133, EC 1.14.13.-
   23S,25,26-trihydroxyvitamin D3 + O2 -> 25-hydroxyvitamin D3-26,23-lactol + H2O2  (cytosol)
   Genes: COQ6 or CYP2E1 or CYP4V2
   Evidence: PMID 11012668

23. MAR02135, EC 1.14.13.-
   25-hydroxyvitamin D3-26,23-lactol + O2 -> 25-hydroxyvitamin D3-26,23-lactone + H2O2  (cytosol)
   Genes: COQ6 or CYP2E1 or CYP4V2
   Evidence: PMID 11012668

24. MAR02137, EC 1.14.13.126
   calcidiol + H+ + NADPH + O2 -> (24R)-24,25-dihydroxycalciol + H2O + NADP+  (cytosol)
   Genes: CYP24A1
   Evidence: PMID 12466393, 12485911

25. MAR02139, EC 1.14.13.126
   (24R)-24,25-dihydroxycalciol + H+ + NADH + O2 -> calcitetrol + H2O + NAD+  (cytosol)
   Genes: CYP24A1

26. MAR02142, EC 1.14.13.-
   calcitetrol + H+ + NADPH + O2 -> 24-oxo-1alpha,25-dihydroxyvitamin D3 + 2 H2O + NADP+  (cytosol)
   Genes: COQ6 or CYP2E1 or CYP4V2

27. MAR02144, EC 1.14.13.-
   24-oxo-1alpha,25-dihydroxyvitamin D3 + H+ + NADPH + O2 -> 24-oxo-1alpha,23,25-trihydroxyvitamin D3 + H2O + NADP+  (cytosol)
   Genes: COQ6 or CYP2E1 or CYP4V2
   Evidence: PMID 11012668

28. MAR08014
   previtamin D3 -> vitamin D3  (cytosol) Closed in the default model.

Genes: CYP2R1, CYP2E1, CYP27A1, LRP2, CUBN, CYP27B1, GC, COQ6, CYP4V2, CYP24A1